modelPP_Glucoseoxidase (edkerk/pcSecYeastSpecies): Reactions with no subsystem (part 91 of 129)
Organism: Komagataella phaffii GS115
18094 reactions and 849 genes.

15427. r_PAS_chr1-4_0470_peptide_translation
   2494 H2O + 1247 ATP + 1247 GTP + 35 L-Tyrosyl-tRNA(Tyr) + 22 L-Alanyl-tRNA(Ala) + 18 L-Arginyl-tRNA(Arg) + 31 L-Asparaginyl-tRNA(Asn) + 6 L-Cysteinyl-tRNA(Cys) + 20 L-Glutaminyl-tRNA(Gln) + 21 Glycyl-tRNA(Gly) + 12 L-Histidyl-tRNA(His) + 55 L-Isoleucyl-tRNA(Ile) + 98 L-Leucyl-tRNA(Leu) + 42 L-Lysine-tRNA (Lys) + 13 L-Methionyl-tRNA (Met) + 38 L-Phenylalanyl-tRNA(Phe) + 20 L-Prolyl-tRNA(Pro) + 58 L-Seryl-tRNA(Ser) + 34 L-Threonyl-tRNA(Thr) + 13 L-Tryptophanyl-tRNA(Trp) + 40 L-Valyl-tRNA(Val) + 25 L-Aspartyl-tRNA(Asp) + 22 L-Glutamyl-tRNA(Glu) => 2494 H+ + 2494 Phosphate + 1247 ADP + 1247 GDP + 35 tRNA(Tyr) + 22 tRNA(Ala) + 18 tRNA(Arg) + 31 tRNA(Asn) + 6 tRNA(Cys) + 20 tRNA(Gln) + 21 tRNA(Gly) + 12 tRNA(His) + 55 tRNA(Ile) + 98 tRNA(Leu) + 42 tRNA(Lys) + 13 tRNA(Met) + 38 tRNA(Phe) + 20 tRNA(Pro) + 58 tRNA(Ser) + 34 tRNA(Thr) + 13 tRNA(Trp) + 40 tRNA(Val) + 25 tRNA(Asp) + 22 tRNA (Glu) + PAS_chr1-4_0470_peptide  (cytoplasm)

15428. r_PAS_chr1-4_0475_peptide_translation
   1982 H2O + 991 ATP + 991 GTP + 27 L-Tyrosyl-tRNA(Tyr) + 27 L-Alanyl-tRNA(Ala) + 22 L-Arginyl-tRNA(Arg) + 23 L-Asparaginyl-tRNA(Asn) + 4 L-Cysteinyl-tRNA(Cys) + 19 L-Glutaminyl-tRNA(Gln) + 18 Glycyl-tRNA(Gly) + 8 L-Histidyl-tRNA(His) + 49 L-Isoleucyl-tRNA(Ile) + 55 L-Leucyl-tRNA(Leu) + 18 L-Lysine-tRNA (Lys) + 5 L-Methionyl-tRNA (Met) + 44 L-Phenylalanyl-tRNA(Phe) + 22 L-Prolyl-tRNA(Pro) + 34 L-Seryl-tRNA(Ser) + 38 L-Threonyl-tRNA(Thr) + 12 L-Tryptophanyl-tRNA(Trp) + 33 L-Valyl-tRNA(Val) + 17 L-Aspartyl-tRNA(Asp) + 20 L-Glutamyl-tRNA(Glu) => 1982 H+ + 1982 Phosphate + 991 ADP + 991 GDP + 27 tRNA(Tyr) + 27 tRNA(Ala) + 22 tRNA(Arg) + 23 tRNA(Asn) + 4 tRNA(Cys) + 19 tRNA(Gln) + 18 tRNA(Gly) + 8 tRNA(His) + 49 tRNA(Ile) + 55 tRNA(Leu) + 18 tRNA(Lys) + 5 tRNA(Met) + 44 tRNA(Phe) + 22 tRNA(Pro) + 34 tRNA(Ser) + 38 tRNA(Thr) + 12 tRNA(Trp) + 33 tRNA(Val) + 17 tRNA(Asp) + 20 tRNA (Glu) + PAS_chr1-4_0475_peptide  (cytoplasm)

15429. r_PAS_chr1-4_0479_peptide_translation
   2310 H2O + 1155 ATP + 1155 GTP + 21 L-Tyrosyl-tRNA(Tyr) + 57 L-Alanyl-tRNA(Ala) + 23 L-Arginyl-tRNA(Arg) + 15 L-Asparaginyl-tRNA(Asn) + 10 L-Cysteinyl-tRNA(Cys) + 12 L-Glutaminyl-tRNA(Gln) + 47 Glycyl-tRNA(Gly) + 8 L-Histidyl-tRNA(His) + 42 L-Isoleucyl-tRNA(Ile) + 64 L-Leucyl-tRNA(Leu) + 23 L-Lysine-tRNA (Lys) + 17 L-Methionyl-tRNA (Met) + 38 L-Phenylalanyl-tRNA(Phe) + 23 L-Prolyl-tRNA(Pro) + 48 L-Seryl-tRNA(Ser) + 28 L-Threonyl-tRNA(Thr) + 13 L-Tryptophanyl-tRNA(Trp) + 49 L-Valyl-tRNA(Val) + 16 L-Aspartyl-tRNA(Asp) + 23 L-Glutamyl-tRNA(Glu) => 2310 H+ + 2310 Phosphate + 1155 ADP + 1155 GDP + 21 tRNA(Tyr) + 57 tRNA(Ala) + 23 tRNA(Arg) + 15 tRNA(Asn) + 10 tRNA(Cys) + 12 tRNA(Gln) + 47 tRNA(Gly) + 8 tRNA(His) + 42 tRNA(Ile) + 64 tRNA(Leu) + 23 tRNA(Lys) + 17 tRNA(Met) + 38 tRNA(Phe) + 23 tRNA(Pro) + 48 tRNA(Ser) + 28 tRNA(Thr) + 13 tRNA(Trp) + 49 tRNA(Val) + 16 tRNA(Asp) + 23 tRNA (Glu) + PAS_chr1-4_0479_peptide  (cytoplasm)

15430. r_PAS_chr1-4_0487_peptide_translation
   714 H2O + 357 ATP + 357 GTP + 11 L-Tyrosyl-tRNA(Tyr) + 18 L-Alanyl-tRNA(Ala) + 11 L-Arginyl-tRNA(Arg) + 4 L-Asparaginyl-tRNA(Asn) + L-Cysteinyl-tRNA(Cys) + 7 L-Glutaminyl-tRNA(Gln) + 14 Glycyl-tRNA(Gly) + 5 L-Histidyl-tRNA(His) + 10 L-Isoleucyl-tRNA(Ile) + 23 L-Leucyl-tRNA(Leu) + 6 L-Lysine-tRNA (Lys) + 2 L-Methionyl-tRNA (Met) + 8 L-Phenylalanyl-tRNA(Phe) + 7 L-Prolyl-tRNA(Pro) + 14 L-Seryl-tRNA(Ser) + 12 L-Threonyl-tRNA(Thr) + 2 L-Tryptophanyl-tRNA(Trp) + 14 L-Valyl-tRNA(Val) + 4 L-Aspartyl-tRNA(Asp) + 5 L-Glutamyl-tRNA(Glu) => 714 H+ + 714 Phosphate + 357 ADP + 357 GDP + 11 tRNA(Tyr) + 18 tRNA(Ala) + 11 tRNA(Arg) + 4 tRNA(Asn) + tRNA(Cys) + 7 tRNA(Gln) + 14 tRNA(Gly) + 5 tRNA(His) + 10 tRNA(Ile) + 23 tRNA(Leu) + 6 tRNA(Lys) + 2 tRNA(Met) + 8 tRNA(Phe) + 7 tRNA(Pro) + 14 tRNA(Ser) + 12 tRNA(Thr) + 2 tRNA(Trp) + 14 tRNA(Val) + 4 tRNA(Asp) + 5 tRNA (Glu) + PAS_chr1-4_0487_peptide  (cytoplasm)

15431. r_PAS_chr1-4_0489_peptide_translation
   1582 H2O + 791 ATP + 791 GTP + 14 L-Tyrosyl-tRNA(Tyr) + 37 L-Alanyl-tRNA(Ala) + 14 L-Arginyl-tRNA(Arg) + 17 L-Asparaginyl-tRNA(Asn) + L-Cysteinyl-tRNA(Cys) + 13 L-Glutaminyl-tRNA(Gln) + 31 Glycyl-tRNA(Gly) + 14 L-Histidyl-tRNA(His) + 24 L-Isoleucyl-tRNA(Ile) + 37 L-Leucyl-tRNA(Leu) + 20 L-Lysine-tRNA (Lys) + 5 L-Methionyl-tRNA (Met) + 16 L-Phenylalanyl-tRNA(Phe) + 15 L-Prolyl-tRNA(Pro) + 38 L-Seryl-tRNA(Ser) + 25 L-Threonyl-tRNA(Thr) + 2 L-Tryptophanyl-tRNA(Trp) + 29 L-Valyl-tRNA(Val) + 18 L-Aspartyl-tRNA(Asp) + 25 L-Glutamyl-tRNA(Glu) => 1582 H+ + 1582 Phosphate + 791 ADP + 791 GDP + 14 tRNA(Tyr) + 37 tRNA(Ala) + 14 tRNA(Arg) + 17 tRNA(Asn) + tRNA(Cys) + 13 tRNA(Gln) + 31 tRNA(Gly) + 14 tRNA(His) + 24 tRNA(Ile) + 37 tRNA(Leu) + 20 tRNA(Lys) + 5 tRNA(Met) + 16 tRNA(Phe) + 15 tRNA(Pro) + 38 tRNA(Ser) + 25 tRNA(Thr) + 2 tRNA(Trp) + 29 tRNA(Val) + 18 tRNA(Asp) + 25 tRNA (Glu) + PAS_chr1-4_0489_peptide  (cytoplasm)

15432. r_PAS_chr1-4_0496_peptide_translation
   1982 H2O + 991 ATP + 991 GTP + 17 L-Tyrosyl-tRNA(Tyr) + 26 L-Alanyl-tRNA(Ala) + 20 L-Arginyl-tRNA(Arg) + 32 L-Asparaginyl-tRNA(Asn) + 4 L-Cysteinyl-tRNA(Cys) + 26 L-Glutaminyl-tRNA(Gln) + 31 Glycyl-tRNA(Gly) + 6 L-Histidyl-tRNA(His) + 26 L-Isoleucyl-tRNA(Ile) + 55 L-Leucyl-tRNA(Leu) + 33 L-Lysine-tRNA (Lys) + 6 L-Methionyl-tRNA (Met) + 25 L-Phenylalanyl-tRNA(Phe) + 21 L-Prolyl-tRNA(Pro) + 41 L-Seryl-tRNA(Ser) + 22 L-Threonyl-tRNA(Thr) + 6 L-Tryptophanyl-tRNA(Trp) + 33 L-Valyl-tRNA(Val) + 23 L-Aspartyl-tRNA(Asp) + 42 L-Glutamyl-tRNA(Glu) => 1982 H+ + 1982 Phosphate + 991 ADP + 991 GDP + 17 tRNA(Tyr) + 26 tRNA(Ala) + 20 tRNA(Arg) + 32 tRNA(Asn) + 4 tRNA(Cys) + 26 tRNA(Gln) + 31 tRNA(Gly) + 6 tRNA(His) + 26 tRNA(Ile) + 55 tRNA(Leu) + 33 tRNA(Lys) + 6 tRNA(Met) + 25 tRNA(Phe) + 21 tRNA(Pro) + 41 tRNA(Ser) + 22 tRNA(Thr) + 6 tRNA(Trp) + 33 tRNA(Val) + 23 tRNA(Asp) + 42 tRNA (Glu) + PAS_chr1-4_0496_peptide  (cytoplasm)

15433. r_PAS_chr1-4_0514_peptide_translation
   3050 H2O + 1525 ATP + 1525 GTP + 26 L-Tyrosyl-tRNA(Tyr) + 43 L-Alanyl-tRNA(Ala) + 34 L-Arginyl-tRNA(Arg) + 51 L-Asparaginyl-tRNA(Asn) + 5 L-Cysteinyl-tRNA(Cys) + 46 L-Glutaminyl-tRNA(Gln) + 35 Glycyl-tRNA(Gly) + 14 L-Histidyl-tRNA(His) + 46 L-Isoleucyl-tRNA(Ile) + 68 L-Leucyl-tRNA(Leu) + 65 L-Lysine-tRNA (Lys) + 10 L-Methionyl-tRNA (Met) + 37 L-Phenylalanyl-tRNA(Phe) + 26 L-Prolyl-tRNA(Pro) + 58 L-Seryl-tRNA(Ser) + 39 L-Threonyl-tRNA(Thr) + 15 L-Tryptophanyl-tRNA(Trp) + 40 L-Valyl-tRNA(Val) + 51 L-Aspartyl-tRNA(Asp) + 53 L-Glutamyl-tRNA(Glu) => 3050 H+ + 3050 Phosphate + 1525 ADP + 1525 GDP + 26 tRNA(Tyr) + 43 tRNA(Ala) + 34 tRNA(Arg) + 51 tRNA(Asn) + 5 tRNA(Cys) + 46 tRNA(Gln) + 35 tRNA(Gly) + 14 tRNA(His) + 46 tRNA(Ile) + 68 tRNA(Leu) + 65 tRNA(Lys) + 10 tRNA(Met) + 37 tRNA(Phe) + 26 tRNA(Pro) + 58 tRNA(Ser) + 39 tRNA(Thr) + 15 tRNA(Trp) + 40 tRNA(Val) + 51 tRNA(Asp) + 53 tRNA (Glu) + PAS_chr1-4_0514_peptide  (cytoplasm)

15434. r_PAS_chr1-4_0519_peptide_translation
   2042 H2O + 1021 ATP + 1021 GTP + 19 L-Tyrosyl-tRNA(Tyr) + 35 L-Alanyl-tRNA(Ala) + 26 L-Arginyl-tRNA(Arg) + 39 L-Asparaginyl-tRNA(Asn) + 5 L-Cysteinyl-tRNA(Cys) + 25 L-Glutaminyl-tRNA(Gln) + 10 Glycyl-tRNA(Gly) + 12 L-Histidyl-tRNA(His) + 17 L-Isoleucyl-tRNA(Ile) + 37 L-Leucyl-tRNA(Leu) + 46 L-Lysine-tRNA (Lys) + 9 L-Methionyl-tRNA (Met) + 18 L-Phenylalanyl-tRNA(Phe) + 21 L-Prolyl-tRNA(Pro) + 44 L-Seryl-tRNA(Ser) + 23 L-Threonyl-tRNA(Thr) + 5 L-Tryptophanyl-tRNA(Trp) + 15 L-Valyl-tRNA(Val) + 39 L-Aspartyl-tRNA(Asp) + 65 L-Glutamyl-tRNA(Glu) => 2042 H+ + 2042 Phosphate + 1021 ADP + 1021 GDP + 19 tRNA(Tyr) + 35 tRNA(Ala) + 26 tRNA(Arg) + 39 tRNA(Asn) + 5 tRNA(Cys) + 25 tRNA(Gln) + 10 tRNA(Gly) + 12 tRNA(His) + 17 tRNA(Ile) + 37 tRNA(Leu) + 46 tRNA(Lys) + 9 tRNA(Met) + 18 tRNA(Phe) + 21 tRNA(Pro) + 44 tRNA(Ser) + 23 tRNA(Thr) + 5 tRNA(Trp) + 15 tRNA(Val) + 39 tRNA(Asp) + 65 tRNA (Glu) + PAS_chr1-4_0519_peptide  (cytoplasm)

15435. r_PAS_chr1-4_0524_peptide_translation
   1910 H2O + 955 ATP + 955 GTP + 16 L-Tyrosyl-tRNA(Tyr) + 26 L-Alanyl-tRNA(Ala) + 12 L-Arginyl-tRNA(Arg) + 25 L-Asparaginyl-tRNA(Asn) + 9 L-Cysteinyl-tRNA(Cys) + 18 L-Glutaminyl-tRNA(Gln) + 31 Glycyl-tRNA(Gly) + 17 L-Histidyl-tRNA(His) + 31 L-Isoleucyl-tRNA(Ile) + 47 L-Leucyl-tRNA(Leu) + 32 L-Lysine-tRNA (Lys) + 7 L-Methionyl-tRNA (Met) + 23 L-Phenylalanyl-tRNA(Phe) + 16 L-Prolyl-tRNA(Pro) + 36 L-Seryl-tRNA(Ser) + 35 L-Threonyl-tRNA(Thr) + 6 L-Tryptophanyl-tRNA(Trp) + 29 L-Valyl-tRNA(Val) + 28 L-Aspartyl-tRNA(Asp) + 33 L-Glutamyl-tRNA(Glu) => 1910 H+ + 1910 Phosphate + 955 ADP + 955 GDP + 16 tRNA(Tyr) + 26 tRNA(Ala) + 12 tRNA(Arg) + 25 tRNA(Asn) + 9 tRNA(Cys) + 18 tRNA(Gln) + 31 tRNA(Gly) + 17 tRNA(His) + 31 tRNA(Ile) + 47 tRNA(Leu) + 32 tRNA(Lys) + 7 tRNA(Met) + 23 tRNA(Phe) + 16 tRNA(Pro) + 36 tRNA(Ser) + 35 tRNA(Thr) + 6 tRNA(Trp) + 29 tRNA(Val) + 28 tRNA(Asp) + 33 tRNA (Glu) + PAS_chr1-4_0524_peptide  (cytoplasm)

15436. r_PAS_chr1-4_0534_peptide_translation
   3526 H2O + 1763 ATP + 1763 GTP + 26 L-Tyrosyl-tRNA(Tyr) + 48 L-Alanyl-tRNA(Ala) + 32 L-Arginyl-tRNA(Arg) + 38 L-Asparaginyl-tRNA(Asn) + 11 L-Cysteinyl-tRNA(Cys) + 24 L-Glutaminyl-tRNA(Gln) + 58 Glycyl-tRNA(Gly) + 19 L-Histidyl-tRNA(His) + 55 L-Isoleucyl-tRNA(Ile) + 76 L-Leucyl-tRNA(Leu) + 76 L-Lysine-tRNA (Lys) + 26 L-Methionyl-tRNA (Met) + 34 L-Phenylalanyl-tRNA(Phe) + 49 L-Prolyl-tRNA(Pro) + 59 L-Seryl-tRNA(Ser) + 49 L-Threonyl-tRNA(Thr) + 20 L-Tryptophanyl-tRNA(Trp) + 63 L-Valyl-tRNA(Val) + 61 L-Aspartyl-tRNA(Asp) + 57 L-Glutamyl-tRNA(Glu) => 3526 H+ + 3526 Phosphate + 1763 ADP + 1763 GDP + 26 tRNA(Tyr) + 48 tRNA(Ala) + 32 tRNA(Arg) + 38 tRNA(Asn) + 11 tRNA(Cys) + 24 tRNA(Gln) + 58 tRNA(Gly) + 19 tRNA(His) + 55 tRNA(Ile) + 76 tRNA(Leu) + 76 tRNA(Lys) + 26 tRNA(Met) + 34 tRNA(Phe) + 49 tRNA(Pro) + 59 tRNA(Ser) + 49 tRNA(Thr) + 20 tRNA(Trp) + 63 tRNA(Val) + 61 tRNA(Asp) + 57 tRNA (Glu) + PAS_chr1-4_0534_peptide  (cytoplasm)

15437. r_PAS_chr1-4_0538_peptide_translation
   2818 H2O + 1409 ATP + 1409 GTP + 28 L-Tyrosyl-tRNA(Tyr) + 62 L-Alanyl-tRNA(Ala) + 31 L-Arginyl-tRNA(Arg) + 33 L-Asparaginyl-tRNA(Asn) + 9 L-Cysteinyl-tRNA(Cys) + 35 L-Glutaminyl-tRNA(Gln) + 48 Glycyl-tRNA(Gly) + 13 L-Histidyl-tRNA(His) + 48 L-Isoleucyl-tRNA(Ile) + 71 L-Leucyl-tRNA(Leu) + 51 L-Lysine-tRNA (Lys) + 14 L-Methionyl-tRNA (Met) + 32 L-Phenylalanyl-tRNA(Phe) + 15 L-Prolyl-tRNA(Pro) + 53 L-Seryl-tRNA(Ser) + 35 L-Threonyl-tRNA(Thr) + 8 L-Tryptophanyl-tRNA(Trp) + 40 L-Valyl-tRNA(Val) + 41 L-Aspartyl-tRNA(Asp) + 37 L-Glutamyl-tRNA(Glu) => 2818 H+ + 2818 Phosphate + 1409 ADP + 1409 GDP + 28 tRNA(Tyr) + 62 tRNA(Ala) + 31 tRNA(Arg) + 33 tRNA(Asn) + 9 tRNA(Cys) + 35 tRNA(Gln) + 48 tRNA(Gly) + 13 tRNA(His) + 48 tRNA(Ile) + 71 tRNA(Leu) + 51 tRNA(Lys) + 14 tRNA(Met) + 32 tRNA(Phe) + 15 tRNA(Pro) + 53 tRNA(Ser) + 35 tRNA(Thr) + 8 tRNA(Trp) + 40 tRNA(Val) + 41 tRNA(Asp) + 37 tRNA (Glu) + PAS_chr1-4_0538_peptide  (cytoplasm)

15438. r_PAS_chr1-4_0545_peptide_translation
   1650 H2O + 825 ATP + 825 GTP + 16 L-Tyrosyl-tRNA(Tyr) + 31 L-Alanyl-tRNA(Ala) + 19 L-Arginyl-tRNA(Arg) + 26 L-Asparaginyl-tRNA(Asn) + 6 L-Cysteinyl-tRNA(Cys) + 18 L-Glutaminyl-tRNA(Gln) + 24 Glycyl-tRNA(Gly) + 4 L-Histidyl-tRNA(His) + 37 L-Isoleucyl-tRNA(Ile) + 35 L-Leucyl-tRNA(Leu) + 23 L-Lysine-tRNA (Lys) + 5 L-Methionyl-tRNA (Met) + 15 L-Phenylalanyl-tRNA(Phe) + 16 L-Prolyl-tRNA(Pro) + 31 L-Seryl-tRNA(Ser) + 27 L-Threonyl-tRNA(Thr) + 3 L-Tryptophanyl-tRNA(Trp) + 29 L-Valyl-tRNA(Val) + 33 L-Aspartyl-tRNA(Asp) + 14 L-Glutamyl-tRNA(Glu) => 1650 H+ + 1650 Phosphate + 825 ADP + 825 GDP + 16 tRNA(Tyr) + 31 tRNA(Ala) + 19 tRNA(Arg) + 26 tRNA(Asn) + 6 tRNA(Cys) + 18 tRNA(Gln) + 24 tRNA(Gly) + 4 tRNA(His) + 37 tRNA(Ile) + 35 tRNA(Leu) + 23 tRNA(Lys) + 5 tRNA(Met) + 15 tRNA(Phe) + 16 tRNA(Pro) + 31 tRNA(Ser) + 27 tRNA(Thr) + 3 tRNA(Trp) + 29 tRNA(Val) + 33 tRNA(Asp) + 14 tRNA (Glu) + PAS_chr1-4_0545_peptide  (cytoplasm)

15439. r_PAS_chr1-4_0551_peptide_translation
   5398 H2O + 2699 ATP + 2699 GTP + 33 L-Tyrosyl-tRNA(Tyr) + 98 L-Alanyl-tRNA(Ala) + 61 L-Arginyl-tRNA(Arg) + 67 L-Asparaginyl-tRNA(Asn) + 15 L-Cysteinyl-tRNA(Cys) + 53 L-Glutaminyl-tRNA(Gln) + 111 Glycyl-tRNA(Gly) + 21 L-Histidyl-tRNA(His) + 82 L-Isoleucyl-tRNA(Ile) + 132 L-Leucyl-tRNA(Leu) + 62 L-Lysine-tRNA (Lys) + 29 L-Methionyl-tRNA (Met) + 55 L-Phenylalanyl-tRNA(Phe) + 63 L-Prolyl-tRNA(Pro) + 126 L-Seryl-tRNA(Ser) + 62 L-Threonyl-tRNA(Thr) + 16 L-Tryptophanyl-tRNA(Trp) + 92 L-Valyl-tRNA(Val) + 85 L-Aspartyl-tRNA(Asp) + 86 L-Glutamyl-tRNA(Glu) => 5398 H+ + 5398 Phosphate + 2699 ADP + 2699 GDP + 33 tRNA(Tyr) + 98 tRNA(Ala) + 61 tRNA(Arg) + 67 tRNA(Asn) + 15 tRNA(Cys) + 53 tRNA(Gln) + 111 tRNA(Gly) + 21 tRNA(His) + 82 tRNA(Ile) + 132 tRNA(Leu) + 62 tRNA(Lys) + 29 tRNA(Met) + 55 tRNA(Phe) + 63 tRNA(Pro) + 126 tRNA(Ser) + 62 tRNA(Thr) + 16 tRNA(Trp) + 92 tRNA(Val) + 85 tRNA(Asp) + 86 tRNA (Glu) + PAS_chr1-4_0551_peptide  (cytoplasm)

15440. r_PAS_chr1-4_0558_peptide_translation
   1782 H2O + 891 ATP + 891 GTP + 19 L-Tyrosyl-tRNA(Tyr) + 19 L-Alanyl-tRNA(Ala) + 28 L-Arginyl-tRNA(Arg) + 20 L-Asparaginyl-tRNA(Asn) + 5 L-Cysteinyl-tRNA(Cys) + 15 L-Glutaminyl-tRNA(Gln) + 22 Glycyl-tRNA(Gly) + 12 L-Histidyl-tRNA(His) + 25 L-Isoleucyl-tRNA(Ile) + 35 L-Leucyl-tRNA(Leu) + 22 L-Lysine-tRNA (Lys) + 8 L-Methionyl-tRNA (Met) + 23 L-Phenylalanyl-tRNA(Phe) + 22 L-Prolyl-tRNA(Pro) + 34 L-Seryl-tRNA(Ser) + 34 L-Threonyl-tRNA(Thr) + 10 L-Tryptophanyl-tRNA(Trp) + 31 L-Valyl-tRNA(Val) + 29 L-Aspartyl-tRNA(Asp) + 32 L-Glutamyl-tRNA(Glu) => 1782 H+ + 1782 Phosphate + 891 ADP + 891 GDP + 19 tRNA(Tyr) + 19 tRNA(Ala) + 28 tRNA(Arg) + 20 tRNA(Asn) + 5 tRNA(Cys) + 15 tRNA(Gln) + 22 tRNA(Gly) + 12 tRNA(His) + 25 tRNA(Ile) + 35 tRNA(Leu) + 22 tRNA(Lys) + 8 tRNA(Met) + 23 tRNA(Phe) + 22 tRNA(Pro) + 34 tRNA(Ser) + 34 tRNA(Thr) + 10 tRNA(Trp) + 31 tRNA(Val) + 29 tRNA(Asp) + 32 tRNA (Glu) + PAS_chr1-4_0558_peptide  (cytoplasm)

15441. r_PAS_chr1-4_0561_peptide_translation
   1990 H2O + 995 ATP + 995 GTP + 19 L-Tyrosyl-tRNA(Tyr) + 36 L-Alanyl-tRNA(Ala) + 20 L-Arginyl-tRNA(Arg) + 18 L-Asparaginyl-tRNA(Asn) + 6 L-Cysteinyl-tRNA(Cys) + 22 L-Glutaminyl-tRNA(Gln) + 38 Glycyl-tRNA(Gly) + 9 L-Histidyl-tRNA(His) + 34 L-Isoleucyl-tRNA(Ile) + 53 L-Leucyl-tRNA(Leu) + 36 L-Lysine-tRNA (Lys) + 10 L-Methionyl-tRNA (Met) + 21 L-Phenylalanyl-tRNA(Phe) + 27 L-Prolyl-tRNA(Pro) + 24 L-Seryl-tRNA(Ser) + 26 L-Threonyl-tRNA(Thr) + 3 L-Tryptophanyl-tRNA(Trp) + 28 L-Valyl-tRNA(Val) + 28 L-Aspartyl-tRNA(Asp) + 39 L-Glutamyl-tRNA(Glu) => 1990 H+ + 1990 Phosphate + 995 ADP + 995 GDP + 19 tRNA(Tyr) + 36 tRNA(Ala) + 20 tRNA(Arg) + 18 tRNA(Asn) + 6 tRNA(Cys) + 22 tRNA(Gln) + 38 tRNA(Gly) + 9 tRNA(His) + 34 tRNA(Ile) + 53 tRNA(Leu) + 36 tRNA(Lys) + 10 tRNA(Met) + 21 tRNA(Phe) + 27 tRNA(Pro) + 24 tRNA(Ser) + 26 tRNA(Thr) + 3 tRNA(Trp) + 28 tRNA(Val) + 28 tRNA(Asp) + 39 tRNA (Glu) + PAS_chr1-4_0561_peptide  (cytoplasm)

15442. r_PAS_chr1-4_0566_peptide_translation
   1530 H2O + 765 ATP + 765 GTP + 17 L-Tyrosyl-tRNA(Tyr) + 15 L-Alanyl-tRNA(Ala) + 8 L-Arginyl-tRNA(Arg) + 24 L-Asparaginyl-tRNA(Asn) + 7 L-Cysteinyl-tRNA(Cys) + 14 L-Glutaminyl-tRNA(Gln) + 21 Glycyl-tRNA(Gly) + 18 L-Histidyl-tRNA(His) + 29 L-Isoleucyl-tRNA(Ile) + 42 L-Leucyl-tRNA(Leu) + 22 L-Lysine-tRNA (Lys) + 10 L-Methionyl-tRNA (Met) + 22 L-Phenylalanyl-tRNA(Phe) + 18 L-Prolyl-tRNA(Pro) + 33 L-Seryl-tRNA(Ser) + 20 L-Threonyl-tRNA(Thr) + 3 L-Tryptophanyl-tRNA(Trp) + 21 L-Valyl-tRNA(Val) + 17 L-Aspartyl-tRNA(Asp) + 21 L-Glutamyl-tRNA(Glu) => 1530 H+ + 1530 Phosphate + 765 ADP + 765 GDP + 17 tRNA(Tyr) + 15 tRNA(Ala) + 8 tRNA(Arg) + 24 tRNA(Asn) + 7 tRNA(Cys) + 14 tRNA(Gln) + 21 tRNA(Gly) + 18 tRNA(His) + 29 tRNA(Ile) + 42 tRNA(Leu) + 22 tRNA(Lys) + 10 tRNA(Met) + 22 tRNA(Phe) + 18 tRNA(Pro) + 33 tRNA(Ser) + 20 tRNA(Thr) + 3 tRNA(Trp) + 21 tRNA(Val) + 17 tRNA(Asp) + 21 tRNA (Glu) + PAS_chr1-4_0566_peptide  (cytoplasm)

15443. r_PAS_chr1-4_0570_peptide_translation
   2154 H2O + 1077 ATP + 1077 GTP + 25 L-Tyrosyl-tRNA(Tyr) + 32 L-Alanyl-tRNA(Ala) + 18 L-Arginyl-tRNA(Arg) + 16 L-Asparaginyl-tRNA(Asn) + 9 L-Cysteinyl-tRNA(Cys) + 13 L-Glutaminyl-tRNA(Gln) + 54 Glycyl-tRNA(Gly) + 3 L-Histidyl-tRNA(His) + 47 L-Isoleucyl-tRNA(Ile) + 42 L-Leucyl-tRNA(Leu) + 27 L-Lysine-tRNA (Lys) + 19 L-Methionyl-tRNA (Met) + 45 L-Phenylalanyl-tRNA(Phe) + 17 L-Prolyl-tRNA(Pro) + 42 L-Seryl-tRNA(Ser) + 31 L-Threonyl-tRNA(Thr) + 9 L-Tryptophanyl-tRNA(Trp) + 44 L-Valyl-tRNA(Val) + 24 L-Aspartyl-tRNA(Asp) + 21 L-Glutamyl-tRNA(Glu) => 2154 H+ + 2154 Phosphate + 1077 ADP + 1077 GDP + 25 tRNA(Tyr) + 32 tRNA(Ala) + 18 tRNA(Arg) + 16 tRNA(Asn) + 9 tRNA(Cys) + 13 tRNA(Gln) + 54 tRNA(Gly) + 3 tRNA(His) + 47 tRNA(Ile) + 42 tRNA(Leu) + 27 tRNA(Lys) + 19 tRNA(Met) + 45 tRNA(Phe) + 17 tRNA(Pro) + 42 tRNA(Ser) + 31 tRNA(Thr) + 9 tRNA(Trp) + 44 tRNA(Val) + 24 tRNA(Asp) + 21 tRNA (Glu) + PAS_chr1-4_0570_peptide  (cytoplasm)

15444. r_PAS_chr1-4_0575_peptide_translation
   366 H2O + 183 ATP + 183 GTP + 2 L-Tyrosyl-tRNA(Tyr) + 8 L-Alanyl-tRNA(Ala) + 4 L-Arginyl-tRNA(Arg) + 2 L-Asparaginyl-tRNA(Asn) + 3 L-Glutaminyl-tRNA(Gln) + 4 Glycyl-tRNA(Gly) + L-Histidyl-tRNA(His) + 6 L-Isoleucyl-tRNA(Ile) + 9 L-Leucyl-tRNA(Leu) + 9 L-Lysine-tRNA (Lys) + 2 L-Methionyl-tRNA (Met) + 6 L-Phenylalanyl-tRNA(Phe) + 7 L-Prolyl-tRNA(Pro) + 8 L-Seryl-tRNA(Ser) + 7 L-Threonyl-tRNA(Thr) + 6 L-Valyl-tRNA(Val) + L-Aspartyl-tRNA(Asp) + 6 L-Glutamyl-tRNA(Glu) => 366 H+ + 366 Phosphate + 183 ADP + 183 GDP + 2 tRNA(Tyr) + 8 tRNA(Ala) + 4 tRNA(Arg) + 2 tRNA(Asn) + 3 tRNA(Gln) + 4 tRNA(Gly) + tRNA(His) + 6 tRNA(Ile) + 9 tRNA(Leu) + 9 tRNA(Lys) + 2 tRNA(Met) + 6 tRNA(Phe) + 7 tRNA(Pro) + 8 tRNA(Ser) + 7 tRNA(Thr) + 6 tRNA(Val) + tRNA(Asp) + 6 tRNA (Glu) + PAS_chr1-4_0575_peptide  (cytoplasm)

15445. r_PAS_chr1-4_0579_peptide_translation
   1762 H2O + 881 ATP + 881 GTP + 19 L-Tyrosyl-tRNA(Tyr) + 20 L-Alanyl-tRNA(Ala) + 25 L-Arginyl-tRNA(Arg) + 18 L-Asparaginyl-tRNA(Asn) + 5 L-Cysteinyl-tRNA(Cys) + 11 L-Glutaminyl-tRNA(Gln) + 38 Glycyl-tRNA(Gly) + 10 L-Histidyl-tRNA(His) + 24 L-Isoleucyl-tRNA(Ile) + 46 L-Leucyl-tRNA(Leu) + 20 L-Lysine-tRNA (Lys) + 8 L-Methionyl-tRNA (Met) + 18 L-Phenylalanyl-tRNA(Phe) + 20 L-Prolyl-tRNA(Pro) + 30 L-Seryl-tRNA(Ser) + 33 L-Threonyl-tRNA(Thr) + 6 L-Tryptophanyl-tRNA(Trp) + 29 L-Valyl-tRNA(Val) + 33 L-Aspartyl-tRNA(Asp) + 27 L-Glutamyl-tRNA(Glu) => 1762 H+ + 1762 Phosphate + 881 ADP + 881 GDP + 19 tRNA(Tyr) + 20 tRNA(Ala) + 25 tRNA(Arg) + 18 tRNA(Asn) + 5 tRNA(Cys) + 11 tRNA(Gln) + 38 tRNA(Gly) + 10 tRNA(His) + 24 tRNA(Ile) + 46 tRNA(Leu) + 20 tRNA(Lys) + 8 tRNA(Met) + 18 tRNA(Phe) + 20 tRNA(Pro) + 30 tRNA(Ser) + 33 tRNA(Thr) + 6 tRNA(Trp) + 29 tRNA(Val) + 33 tRNA(Asp) + 27 tRNA (Glu) + PAS_chr1-4_0579_peptide  (cytoplasm)

15446. r_PAS_chr1-4_0593_peptide_translation
   1466 H2O + 733 ATP + 733 GTP + 12 L-Tyrosyl-tRNA(Tyr) + 37 L-Alanyl-tRNA(Ala) + 13 L-Arginyl-tRNA(Arg) + 13 L-Asparaginyl-tRNA(Asn) + 5 L-Cysteinyl-tRNA(Cys) + 9 L-Glutaminyl-tRNA(Gln) + 25 Glycyl-tRNA(Gly) + 4 L-Histidyl-tRNA(His) + 23 L-Isoleucyl-tRNA(Ile) + 31 L-Leucyl-tRNA(Leu) + 22 L-Lysine-tRNA (Lys) + 9 L-Methionyl-tRNA (Met) + 17 L-Phenylalanyl-tRNA(Phe) + 24 L-Prolyl-tRNA(Pro) + 29 L-Seryl-tRNA(Ser) + 19 L-Threonyl-tRNA(Thr) + L-Tryptophanyl-tRNA(Trp) + 27 L-Valyl-tRNA(Val) + 16 L-Aspartyl-tRNA(Asp) + 30 L-Glutamyl-tRNA(Glu) => 1466 H+ + 1466 Phosphate + 733 ADP + 733 GDP + 12 tRNA(Tyr) + 37 tRNA(Ala) + 13 tRNA(Arg) + 13 tRNA(Asn) + 5 tRNA(Cys) + 9 tRNA(Gln) + 25 tRNA(Gly) + 4 tRNA(His) + 23 tRNA(Ile) + 31 tRNA(Leu) + 22 tRNA(Lys) + 9 tRNA(Met) + 17 tRNA(Phe) + 24 tRNA(Pro) + 29 tRNA(Ser) + 19 tRNA(Thr) + tRNA(Trp) + 27 tRNA(Val) + 16 tRNA(Asp) + 30 tRNA (Glu) + PAS_chr1-4_0593_peptide  (cytoplasm)

15447. r_PAS_chr1-4_0598_peptide_translation
   2886 H2O + 1443 ATP + 1443 GTP + 24 L-Tyrosyl-tRNA(Tyr) + 43 L-Alanyl-tRNA(Ala) + 32 L-Arginyl-tRNA(Arg) + 38 L-Asparaginyl-tRNA(Asn) + 4 L-Cysteinyl-tRNA(Cys) + 18 L-Glutaminyl-tRNA(Gln) + 41 Glycyl-tRNA(Gly) + 14 L-Histidyl-tRNA(His) + 55 L-Isoleucyl-tRNA(Ile) + 55 L-Leucyl-tRNA(Leu) + 72 L-Lysine-tRNA (Lys) + 15 L-Methionyl-tRNA (Met) + 36 L-Phenylalanyl-tRNA(Phe) + 25 L-Prolyl-tRNA(Pro) + 35 L-Seryl-tRNA(Ser) + 40 L-Threonyl-tRNA(Thr) + 12 L-Tryptophanyl-tRNA(Trp) + 53 L-Valyl-tRNA(Val) + 60 L-Aspartyl-tRNA(Asp) + 49 L-Glutamyl-tRNA(Glu) => 2886 H+ + 2886 Phosphate + 1443 ADP + 1443 GDP + 24 tRNA(Tyr) + 43 tRNA(Ala) + 32 tRNA(Arg) + 38 tRNA(Asn) + 4 tRNA(Cys) + 18 tRNA(Gln) + 41 tRNA(Gly) + 14 tRNA(His) + 55 tRNA(Ile) + 55 tRNA(Leu) + 72 tRNA(Lys) + 15 tRNA(Met) + 36 tRNA(Phe) + 25 tRNA(Pro) + 35 tRNA(Ser) + 40 tRNA(Thr) + 12 tRNA(Trp) + 53 tRNA(Val) + 60 tRNA(Asp) + 49 tRNA (Glu) + PAS_chr1-4_0598_peptide  (cytoplasm)

15448. r_PAS_chr1-4_0601_peptide_translation
   2250 H2O + 1125 ATP + 1125 GTP + 25 L-Tyrosyl-tRNA(Tyr) + 48 L-Alanyl-tRNA(Ala) + 18 L-Arginyl-tRNA(Arg) + 26 L-Asparaginyl-tRNA(Asn) + 3 L-Cysteinyl-tRNA(Cys) + 11 L-Glutaminyl-tRNA(Gln) + 41 Glycyl-tRNA(Gly) + 5 L-Histidyl-tRNA(His) + 55 L-Isoleucyl-tRNA(Ile) + 47 L-Leucyl-tRNA(Leu) + 20 L-Lysine-tRNA (Lys) + 13 L-Methionyl-tRNA (Met) + 39 L-Phenylalanyl-tRNA(Phe) + 24 L-Prolyl-tRNA(Pro) + 39 L-Seryl-tRNA(Ser) + 39 L-Threonyl-tRNA(Thr) + 24 L-Tryptophanyl-tRNA(Trp) + 41 L-Valyl-tRNA(Val) + 19 L-Aspartyl-tRNA(Asp) + 25 L-Glutamyl-tRNA(Glu) => 2250 H+ + 2250 Phosphate + 1125 ADP + 1125 GDP + 25 tRNA(Tyr) + 48 tRNA(Ala) + 18 tRNA(Arg) + 26 tRNA(Asn) + 3 tRNA(Cys) + 11 tRNA(Gln) + 41 tRNA(Gly) + 5 tRNA(His) + 55 tRNA(Ile) + 47 tRNA(Leu) + 20 tRNA(Lys) + 13 tRNA(Met) + 39 tRNA(Phe) + 24 tRNA(Pro) + 39 tRNA(Ser) + 39 tRNA(Thr) + 24 tRNA(Trp) + 41 tRNA(Val) + 19 tRNA(Asp) + 25 tRNA (Glu) + PAS_chr1-4_0601_peptide  (cytoplasm)

15449. r_PAS_chr1-4_0604_peptide_translation
   1402 H2O + 701 ATP + 701 GTP + 11 L-Tyrosyl-tRNA(Tyr) + 36 L-Alanyl-tRNA(Ala) + 11 L-Arginyl-tRNA(Arg) + 15 L-Asparaginyl-tRNA(Asn) + L-Cysteinyl-tRNA(Cys) + 14 L-Glutaminyl-tRNA(Gln) + 28 Glycyl-tRNA(Gly) + 8 L-Histidyl-tRNA(His) + 17 L-Isoleucyl-tRNA(Ile) + 30 L-Leucyl-tRNA(Leu) + 25 L-Lysine-tRNA (Lys) + 4 L-Methionyl-tRNA (Met) + 17 L-Phenylalanyl-tRNA(Phe) + 16 L-Prolyl-tRNA(Pro) + 16 L-Seryl-tRNA(Ser) + 24 L-Threonyl-tRNA(Thr) + 5 L-Tryptophanyl-tRNA(Trp) + 36 L-Valyl-tRNA(Val) + 22 L-Aspartyl-tRNA(Asp) + 14 L-Glutamyl-tRNA(Glu) => 1402 H+ + 1402 Phosphate + 701 ADP + 701 GDP + 11 tRNA(Tyr) + 36 tRNA(Ala) + 11 tRNA(Arg) + 15 tRNA(Asn) + tRNA(Cys) + 14 tRNA(Gln) + 28 tRNA(Gly) + 8 tRNA(His) + 17 tRNA(Ile) + 30 tRNA(Leu) + 25 tRNA(Lys) + 4 tRNA(Met) + 17 tRNA(Phe) + 16 tRNA(Pro) + 16 tRNA(Ser) + 24 tRNA(Thr) + 5 tRNA(Trp) + 36 tRNA(Val) + 22 tRNA(Asp) + 14 tRNA (Glu) + PAS_chr1-4_0604_peptide  (cytoplasm)

15450. r_PAS_chr1-4_0608_peptide_translation
   1934 H2O + 967 ATP + 967 GTP + 16 L-Tyrosyl-tRNA(Tyr) + 35 L-Alanyl-tRNA(Ala) + 16 L-Arginyl-tRNA(Arg) + 13 L-Asparaginyl-tRNA(Asn) + 2 L-Cysteinyl-tRNA(Cys) + 16 L-Glutaminyl-tRNA(Gln) + 32 Glycyl-tRNA(Gly) + 8 L-Histidyl-tRNA(His) + 27 L-Isoleucyl-tRNA(Ile) + 49 L-Leucyl-tRNA(Leu) + 37 L-Lysine-tRNA (Lys) + 10 L-Methionyl-tRNA (Met) + 34 L-Phenylalanyl-tRNA(Phe) + 36 L-Prolyl-tRNA(Pro) + 35 L-Seryl-tRNA(Ser) + 22 L-Threonyl-tRNA(Thr) + 6 L-Tryptophanyl-tRNA(Trp) + 24 L-Valyl-tRNA(Val) + 27 L-Aspartyl-tRNA(Asp) + 38 L-Glutamyl-tRNA(Glu) => 1934 H+ + 1934 Phosphate + 967 ADP + 967 GDP + 16 tRNA(Tyr) + 35 tRNA(Ala) + 16 tRNA(Arg) + 13 tRNA(Asn) + 2 tRNA(Cys) + 16 tRNA(Gln) + 32 tRNA(Gly) + 8 tRNA(His) + 27 tRNA(Ile) + 49 tRNA(Leu) + 37 tRNA(Lys) + 10 tRNA(Met) + 34 tRNA(Phe) + 36 tRNA(Pro) + 35 tRNA(Ser) + 22 tRNA(Thr) + 6 tRNA(Trp) + 24 tRNA(Val) + 27 tRNA(Asp) + 38 tRNA (Glu) + PAS_chr1-4_0608_peptide  (cytoplasm)

15451. r_PAS_chr1-4_0615_peptide_translation
   1270 H2O + 635 ATP + 635 GTP + 12 L-Tyrosyl-tRNA(Tyr) + 37 L-Alanyl-tRNA(Ala) + 8 L-Arginyl-tRNA(Arg) + 7 L-Asparaginyl-tRNA(Asn) + 4 L-Cysteinyl-tRNA(Cys) + 9 L-Glutaminyl-tRNA(Gln) + 38 Glycyl-tRNA(Gly) + 2 L-Histidyl-tRNA(His) + 23 L-Isoleucyl-tRNA(Ile) + 35 L-Leucyl-tRNA(Leu) + 17 L-Lysine-tRNA (Lys) + 4 L-Methionyl-tRNA (Met) + 20 L-Phenylalanyl-tRNA(Phe) + 17 L-Prolyl-tRNA(Pro) + 27 L-Seryl-tRNA(Ser) + 23 L-Threonyl-tRNA(Thr) + 16 L-Valyl-tRNA(Val) + 6 L-Aspartyl-tRNA(Asp) + 12 L-Glutamyl-tRNA(Glu) => 1270 H+ + 1270 Phosphate + 635 ADP + 635 GDP + 12 tRNA(Tyr) + 37 tRNA(Ala) + 8 tRNA(Arg) + 7 tRNA(Asn) + 4 tRNA(Cys) + 9 tRNA(Gln) + 38 tRNA(Gly) + 2 tRNA(His) + 23 tRNA(Ile) + 35 tRNA(Leu) + 17 tRNA(Lys) + 4 tRNA(Met) + 20 tRNA(Phe) + 17 tRNA(Pro) + 27 tRNA(Ser) + 23 tRNA(Thr) + 16 tRNA(Val) + 6 tRNA(Asp) + 12 tRNA (Glu) + PAS_chr1-4_0615_peptide  (cytoplasm)

15452. r_PAS_chr1-4_0617_peptide_translation
   2434 H2O + 1217 ATP + 1217 GTP + 36 L-Tyrosyl-tRNA(Tyr) + 26 L-Alanyl-tRNA(Ala) + 29 L-Arginyl-tRNA(Arg) + 34 L-Asparaginyl-tRNA(Asn) + 6 L-Cysteinyl-tRNA(Cys) + 26 L-Glutaminyl-tRNA(Gln) + 47 Glycyl-tRNA(Gly) + 11 L-Histidyl-tRNA(His) + 29 L-Isoleucyl-tRNA(Ile) + 66 L-Leucyl-tRNA(Leu) + 35 L-Lysine-tRNA (Lys) + 7 L-Methionyl-tRNA (Met) + 33 L-Phenylalanyl-tRNA(Phe) + 20 L-Prolyl-tRNA(Pro) + 60 L-Seryl-tRNA(Ser) + 32 L-Threonyl-tRNA(Thr) + 8 L-Tryptophanyl-tRNA(Trp) + 42 L-Valyl-tRNA(Val) + 36 L-Aspartyl-tRNA(Asp) + 25 L-Glutamyl-tRNA(Glu) => 2434 H+ + 2434 Phosphate + 1217 ADP + 1217 GDP + 36 tRNA(Tyr) + 26 tRNA(Ala) + 29 tRNA(Arg) + 34 tRNA(Asn) + 6 tRNA(Cys) + 26 tRNA(Gln) + 47 tRNA(Gly) + 11 tRNA(His) + 29 tRNA(Ile) + 66 tRNA(Leu) + 35 tRNA(Lys) + 7 tRNA(Met) + 33 tRNA(Phe) + 20 tRNA(Pro) + 60 tRNA(Ser) + 32 tRNA(Thr) + 8 tRNA(Trp) + 42 tRNA(Val) + 36 tRNA(Asp) + 25 tRNA (Glu) + PAS_chr1-4_0617_peptide  (cytoplasm)

15453. r_PAS_chr1-4_0619_peptide_translation
   6074 H2O + 3037 ATP + 3037 GTP + 50 L-Tyrosyl-tRNA(Tyr) + 92 L-Alanyl-tRNA(Ala) + 59 L-Arginyl-tRNA(Arg) + 73 L-Asparaginyl-tRNA(Asn) + 19 L-Cysteinyl-tRNA(Cys) + 54 L-Glutaminyl-tRNA(Gln) + 90 Glycyl-tRNA(Gly) + 23 L-Histidyl-tRNA(His) + 126 L-Isoleucyl-tRNA(Ile) + 174 L-Leucyl-tRNA(Leu) + 89 L-Lysine-tRNA (Lys) + 32 L-Methionyl-tRNA (Met) + 81 L-Phenylalanyl-tRNA(Phe) + 50 L-Prolyl-tRNA(Pro) + 146 L-Seryl-tRNA(Ser) + 95 L-Threonyl-tRNA(Thr) + 22 L-Tryptophanyl-tRNA(Trp) + 108 L-Valyl-tRNA(Val) + 60 L-Aspartyl-tRNA(Asp) + 75 L-Glutamyl-tRNA(Glu) => 6074 H+ + 6074 Phosphate + 3037 ADP + 3037 GDP + 50 tRNA(Tyr) + 92 tRNA(Ala) + 59 tRNA(Arg) + 73 tRNA(Asn) + 19 tRNA(Cys) + 54 tRNA(Gln) + 90 tRNA(Gly) + 23 tRNA(His) + 126 tRNA(Ile) + 174 tRNA(Leu) + 89 tRNA(Lys) + 32 tRNA(Met) + 81 tRNA(Phe) + 50 tRNA(Pro) + 146 tRNA(Ser) + 95 tRNA(Thr) + 22 tRNA(Trp) + 108 tRNA(Val) + 60 tRNA(Asp) + 75 tRNA (Glu) + PAS_chr1-4_0619_peptide  (cytoplasm)

15454. r_PAS_chr1-4_0632_peptide_translation
   3930 H2O + 1965 ATP + 1965 GTP + 20 L-Tyrosyl-tRNA(Tyr) + 104 L-Alanyl-tRNA(Ala) + 41 L-Arginyl-tRNA(Arg) + 50 L-Asparaginyl-tRNA(Asn) + 11 L-Cysteinyl-tRNA(Cys) + 25 L-Glutaminyl-tRNA(Gln) + 79 Glycyl-tRNA(Gly) + 19 L-Histidyl-tRNA(His) + 62 L-Isoleucyl-tRNA(Ile) + 89 L-Leucyl-tRNA(Leu) + 68 L-Lysine-tRNA (Lys) + 16 L-Methionyl-tRNA (Met) + 28 L-Phenylalanyl-tRNA(Phe) + 53 L-Prolyl-tRNA(Pro) + 65 L-Seryl-tRNA(Ser) + 57 L-Threonyl-tRNA(Thr) + 2 L-Tryptophanyl-tRNA(Trp) + 90 L-Valyl-tRNA(Val) + 45 L-Aspartyl-tRNA(Asp) + 58 L-Glutamyl-tRNA(Glu) => 3930 H+ + 3930 Phosphate + 1965 ADP + 1965 GDP + 20 tRNA(Tyr) + 104 tRNA(Ala) + 41 tRNA(Arg) + 50 tRNA(Asn) + 11 tRNA(Cys) + 25 tRNA(Gln) + 79 tRNA(Gly) + 19 tRNA(His) + 62 tRNA(Ile) + 89 tRNA(Leu) + 68 tRNA(Lys) + 16 tRNA(Met) + 28 tRNA(Phe) + 53 tRNA(Pro) + 65 tRNA(Ser) + 57 tRNA(Thr) + 2 tRNA(Trp) + 90 tRNA(Val) + 45 tRNA(Asp) + 58 tRNA (Glu) + PAS_chr1-4_0632_peptide  (cytoplasm)

15455. r_PAS_chr1-4_0644_peptide_translation
   2750 H2O + 1375 ATP + 1375 GTP + 17 L-Tyrosyl-tRNA(Tyr) + 36 L-Alanyl-tRNA(Ala) + 25 L-Arginyl-tRNA(Arg) + 44 L-Asparaginyl-tRNA(Asn) + 5 L-Cysteinyl-tRNA(Cys) + 36 L-Glutaminyl-tRNA(Gln) + 35 Glycyl-tRNA(Gly) + 12 L-Histidyl-tRNA(His) + 65 L-Isoleucyl-tRNA(Ile) + 69 L-Leucyl-tRNA(Leu) + 58 L-Lysine-tRNA (Lys) + 11 L-Methionyl-tRNA (Met) + 25 L-Phenylalanyl-tRNA(Phe) + 34 L-Prolyl-tRNA(Pro) + 52 L-Seryl-tRNA(Ser) + 40 L-Threonyl-tRNA(Thr) + 40 L-Valyl-tRNA(Val) + 42 L-Aspartyl-tRNA(Asp) + 41 L-Glutamyl-tRNA(Glu) => 2750 H+ + 2750 Phosphate + 1375 ADP + 1375 GDP + 17 tRNA(Tyr) + 36 tRNA(Ala) + 25 tRNA(Arg) + 44 tRNA(Asn) + 5 tRNA(Cys) + 36 tRNA(Gln) + 35 tRNA(Gly) + 12 tRNA(His) + 65 tRNA(Ile) + 69 tRNA(Leu) + 58 tRNA(Lys) + 11 tRNA(Met) + 25 tRNA(Phe) + 34 tRNA(Pro) + 52 tRNA(Ser) + 40 tRNA(Thr) + 40 tRNA(Val) + 42 tRNA(Asp) + 41 tRNA (Glu) + PAS_chr1-4_0644_peptide  (cytoplasm)

15456. r_PAS_chr1-4_0645_peptide_translation
   2210 H2O + 1105 ATP + 1105 GTP + 19 L-Tyrosyl-tRNA(Tyr) + 32 L-Alanyl-tRNA(Ala) + 28 L-Arginyl-tRNA(Arg) + 22 L-Asparaginyl-tRNA(Asn) + 5 L-Cysteinyl-tRNA(Cys) + 24 L-Glutaminyl-tRNA(Gln) + 29 Glycyl-tRNA(Gly) + 10 L-Histidyl-tRNA(His) + 35 L-Isoleucyl-tRNA(Ile) + 54 L-Leucyl-tRNA(Leu) + 47 L-Lysine-tRNA (Lys) + 9 L-Methionyl-tRNA (Met) + 27 L-Phenylalanyl-tRNA(Phe) + 31 L-Prolyl-tRNA(Pro) + 37 L-Seryl-tRNA(Ser) + 32 L-Threonyl-tRNA(Thr) + 7 L-Tryptophanyl-tRNA(Trp) + 39 L-Valyl-tRNA(Val) + 32 L-Aspartyl-tRNA(Asp) + 33 L-Glutamyl-tRNA(Glu) => 2210 H+ + 2210 Phosphate + 1105 ADP + 1105 GDP + 19 tRNA(Tyr) + 32 tRNA(Ala) + 28 tRNA(Arg) + 22 tRNA(Asn) + 5 tRNA(Cys) + 24 tRNA(Gln) + 29 tRNA(Gly) + 10 tRNA(His) + 35 tRNA(Ile) + 54 tRNA(Leu) + 47 tRNA(Lys) + 9 tRNA(Met) + 27 tRNA(Phe) + 31 tRNA(Pro) + 37 tRNA(Ser) + 32 tRNA(Thr) + 7 tRNA(Trp) + 39 tRNA(Val) + 32 tRNA(Asp) + 33 tRNA (Glu) + PAS_chr1-4_0645_peptide  (cytoplasm)

15457. r_PAS_chr1-4_0659_peptide_translation
   686 H2O + 343 ATP + 343 GTP + 5 L-Tyrosyl-tRNA(Tyr) + 20 L-Alanyl-tRNA(Ala) + 3 L-Arginyl-tRNA(Arg) + 4 L-Asparaginyl-tRNA(Asn) + 2 L-Cysteinyl-tRNA(Cys) + L-Glutaminyl-tRNA(Gln) + 14 Glycyl-tRNA(Gly) + L-Histidyl-tRNA(His) + 11 L-Isoleucyl-tRNA(Ile) + 11 L-Leucyl-tRNA(Leu) + 12 L-Lysine-tRNA (Lys) + 2 L-Methionyl-tRNA (Met) + 8 L-Phenylalanyl-tRNA(Phe) + 12 L-Prolyl-tRNA(Pro) + 10 L-Seryl-tRNA(Ser) + 12 L-Threonyl-tRNA(Thr) + 2 L-Tryptophanyl-tRNA(Trp) + 22 L-Valyl-tRNA(Val) + 11 L-Aspartyl-tRNA(Asp) + 8 L-Glutamyl-tRNA(Glu) => 686 H+ + 686 Phosphate + 343 ADP + 343 GDP + 5 tRNA(Tyr) + 20 tRNA(Ala) + 3 tRNA(Arg) + 4 tRNA(Asn) + 2 tRNA(Cys) + tRNA(Gln) + 14 tRNA(Gly) + tRNA(His) + 11 tRNA(Ile) + 11 tRNA(Leu) + 12 tRNA(Lys) + 2 tRNA(Met) + 8 tRNA(Phe) + 12 tRNA(Pro) + 10 tRNA(Ser) + 12 tRNA(Thr) + 2 tRNA(Trp) + 22 tRNA(Val) + 11 tRNA(Asp) + 8 tRNA (Glu) + PAS_chr1-4_0659_peptide  (cytoplasm)

15458. r_PAS_chr1-4_0663_peptide_translation
   1106 H2O + 553 ATP + 553 GTP + 7 L-Tyrosyl-tRNA(Tyr) + 21 L-Alanyl-tRNA(Ala) + 11 L-Arginyl-tRNA(Arg) + 17 L-Asparaginyl-tRNA(Asn) + 2 L-Cysteinyl-tRNA(Cys) + 11 L-Glutaminyl-tRNA(Gln) + 13 Glycyl-tRNA(Gly) + 3 L-Histidyl-tRNA(His) + 15 L-Isoleucyl-tRNA(Ile) + 38 L-Leucyl-tRNA(Leu) + 20 L-Lysine-tRNA (Lys) + 7 L-Methionyl-tRNA (Met) + 13 L-Phenylalanyl-tRNA(Phe) + 9 L-Prolyl-tRNA(Pro) + 24 L-Seryl-tRNA(Ser) + 11 L-Threonyl-tRNA(Thr) + 3 L-Tryptophanyl-tRNA(Trp) + 20 L-Valyl-tRNA(Val) + 13 L-Aspartyl-tRNA(Asp) + 18 L-Glutamyl-tRNA(Glu) => 1106 H+ + 1106 Phosphate + 553 ADP + 553 GDP + 7 tRNA(Tyr) + 21 tRNA(Ala) + 11 tRNA(Arg) + 17 tRNA(Asn) + 2 tRNA(Cys) + 11 tRNA(Gln) + 13 tRNA(Gly) + 3 tRNA(His) + 15 tRNA(Ile) + 38 tRNA(Leu) + 20 tRNA(Lys) + 7 tRNA(Met) + 13 tRNA(Phe) + 9 tRNA(Pro) + 24 tRNA(Ser) + 11 tRNA(Thr) + 3 tRNA(Trp) + 20 tRNA(Val) + 13 tRNA(Asp) + 18 tRNA (Glu) + PAS_chr1-4_0663_peptide  (cytoplasm)

15459. r_PAS_chr1-4_0669_peptide_translation
   762 H2O + 381 ATP + 381 GTP + 8 L-Tyrosyl-tRNA(Tyr) + 5 L-Alanyl-tRNA(Ala) + 8 L-Arginyl-tRNA(Arg) + 6 L-Asparaginyl-tRNA(Asn) + 4 L-Cysteinyl-tRNA(Cys) + 5 L-Glutaminyl-tRNA(Gln) + 10 Glycyl-tRNA(Gly) + 7 L-Histidyl-tRNA(His) + 20 L-Isoleucyl-tRNA(Ile) + 17 L-Leucyl-tRNA(Leu) + 16 L-Lysine-tRNA (Lys) + 5 L-Methionyl-tRNA (Met) + 6 L-Phenylalanyl-tRNA(Phe) + 10 L-Prolyl-tRNA(Pro) + 16 L-Seryl-tRNA(Ser) + 12 L-Threonyl-tRNA(Thr) + L-Tryptophanyl-tRNA(Trp) + 8 L-Valyl-tRNA(Val) + 15 L-Aspartyl-tRNA(Asp) + 11 L-Glutamyl-tRNA(Glu) => 762 H+ + 762 Phosphate + 381 ADP + 381 GDP + 8 tRNA(Tyr) + 5 tRNA(Ala) + 8 tRNA(Arg) + 6 tRNA(Asn) + 4 tRNA(Cys) + 5 tRNA(Gln) + 10 tRNA(Gly) + 7 tRNA(His) + 20 tRNA(Ile) + 17 tRNA(Leu) + 16 tRNA(Lys) + 5 tRNA(Met) + 6 tRNA(Phe) + 10 tRNA(Pro) + 16 tRNA(Ser) + 12 tRNA(Thr) + tRNA(Trp) + 8 tRNA(Val) + 15 tRNA(Asp) + 11 tRNA (Glu) + PAS_chr1-4_0669_peptide  (cytoplasm)

15460. r_PAS_chr1-4_0673_peptide_translation
   1062 H2O + 531 ATP + 531 GTP + 16 L-Tyrosyl-tRNA(Tyr) + 16 L-Alanyl-tRNA(Ala) + 6 L-Arginyl-tRNA(Arg) + 8 L-Asparaginyl-tRNA(Asn) + 4 L-Cysteinyl-tRNA(Cys) + 5 L-Glutaminyl-tRNA(Gln) + 12 Glycyl-tRNA(Gly) + 7 L-Histidyl-tRNA(His) + 27 L-Isoleucyl-tRNA(Ile) + 35 L-Leucyl-tRNA(Leu) + 13 L-Lysine-tRNA (Lys) + 5 L-Methionyl-tRNA (Met) + 21 L-Phenylalanyl-tRNA(Phe) + 8 L-Prolyl-tRNA(Pro) + 26 L-Seryl-tRNA(Ser) + 10 L-Threonyl-tRNA(Thr) + 7 L-Tryptophanyl-tRNA(Trp) + 24 L-Valyl-tRNA(Val) + 7 L-Aspartyl-tRNA(Asp) + 8 L-Glutamyl-tRNA(Glu) => 1062 H+ + 1062 Phosphate + 531 ADP + 531 GDP + 16 tRNA(Tyr) + 16 tRNA(Ala) + 6 tRNA(Arg) + 8 tRNA(Asn) + 4 tRNA(Cys) + 5 tRNA(Gln) + 12 tRNA(Gly) + 7 tRNA(His) + 27 tRNA(Ile) + 35 tRNA(Leu) + 13 tRNA(Lys) + 5 tRNA(Met) + 21 tRNA(Phe) + 8 tRNA(Pro) + 26 tRNA(Ser) + 10 tRNA(Thr) + 7 tRNA(Trp) + 24 tRNA(Val) + 7 tRNA(Asp) + 8 tRNA (Glu) + PAS_chr1-4_0673_peptide  (cytoplasm)

15461. r_PAS_chr1-4_0675_peptide_translation
   1870 H2O + 935 ATP + 935 GTP + 25 L-Tyrosyl-tRNA(Tyr) + 23 L-Alanyl-tRNA(Ala) + 18 L-Arginyl-tRNA(Arg) + 26 L-Asparaginyl-tRNA(Asn) + 4 L-Cysteinyl-tRNA(Cys) + 16 L-Glutaminyl-tRNA(Gln) + 20 Glycyl-tRNA(Gly) + 12 L-Histidyl-tRNA(His) + 31 L-Isoleucyl-tRNA(Ile) + 37 L-Leucyl-tRNA(Leu) + 41 L-Lysine-tRNA (Lys) + 8 L-Methionyl-tRNA (Met) + 30 L-Phenylalanyl-tRNA(Phe) + 17 L-Prolyl-tRNA(Pro) + 41 L-Seryl-tRNA(Ser) + 25 L-Threonyl-tRNA(Thr) + 3 L-Tryptophanyl-tRNA(Trp) + 29 L-Valyl-tRNA(Val) + 32 L-Aspartyl-tRNA(Asp) + 29 L-Glutamyl-tRNA(Glu) => 1870 H+ + 1870 Phosphate + 935 ADP + 935 GDP + 25 tRNA(Tyr) + 23 tRNA(Ala) + 18 tRNA(Arg) + 26 tRNA(Asn) + 4 tRNA(Cys) + 16 tRNA(Gln) + 20 tRNA(Gly) + 12 tRNA(His) + 31 tRNA(Ile) + 37 tRNA(Leu) + 41 tRNA(Lys) + 8 tRNA(Met) + 30 tRNA(Phe) + 17 tRNA(Pro) + 41 tRNA(Ser) + 25 tRNA(Thr) + 3 tRNA(Trp) + 29 tRNA(Val) + 32 tRNA(Asp) + 29 tRNA (Glu) + PAS_chr1-4_0675_peptide  (cytoplasm)

15462. r_PAS_chr1-4_0685_peptide_translation
   2974 H2O + 1487 ATP + 1487 GTP + 37 L-Tyrosyl-tRNA(Tyr) + 53 L-Alanyl-tRNA(Ala) + 30 L-Arginyl-tRNA(Arg) + 28 L-Asparaginyl-tRNA(Asn) + 5 L-Cysteinyl-tRNA(Cys) + 11 L-Glutaminyl-tRNA(Gln) + 52 Glycyl-tRNA(Gly) + 11 L-Histidyl-tRNA(His) + 63 L-Isoleucyl-tRNA(Ile) + 78 L-Leucyl-tRNA(Leu) + 36 L-Lysine-tRNA (Lys) + 22 L-Methionyl-tRNA (Met) + 54 L-Phenylalanyl-tRNA(Phe) + 23 L-Prolyl-tRNA(Pro) + 54 L-Seryl-tRNA(Ser) + 43 L-Threonyl-tRNA(Thr) + 19 L-Tryptophanyl-tRNA(Trp) + 64 L-Valyl-tRNA(Val) + 34 L-Aspartyl-tRNA(Asp) + 26 L-Glutamyl-tRNA(Glu) => 2974 H+ + 2974 Phosphate + 1487 ADP + 1487 GDP + 37 tRNA(Tyr) + 53 tRNA(Ala) + 30 tRNA(Arg) + 28 tRNA(Asn) + 5 tRNA(Cys) + 11 tRNA(Gln) + 52 tRNA(Gly) + 11 tRNA(His) + 63 tRNA(Ile) + 78 tRNA(Leu) + 36 tRNA(Lys) + 22 tRNA(Met) + 54 tRNA(Phe) + 23 tRNA(Pro) + 54 tRNA(Ser) + 43 tRNA(Thr) + 19 tRNA(Trp) + 64 tRNA(Val) + 34 tRNA(Asp) + 26 tRNA (Glu) + PAS_chr1-4_0685_peptide  (cytoplasm)

15463. r_PAS_chr1-4_0696_peptide_translation
   2382 H2O + 1191 ATP + 1191 GTP + 20 L-Tyrosyl-tRNA(Tyr) + 29 L-Alanyl-tRNA(Ala) + 30 L-Arginyl-tRNA(Arg) + 29 L-Asparaginyl-tRNA(Asn) + 9 L-Cysteinyl-tRNA(Cys) + 14 L-Glutaminyl-tRNA(Gln) + 32 Glycyl-tRNA(Gly) + 15 L-Histidyl-tRNA(His) + 24 L-Isoleucyl-tRNA(Ile) + 58 L-Leucyl-tRNA(Leu) + 56 L-Lysine-tRNA (Lys) + 13 L-Methionyl-tRNA (Met) + 31 L-Phenylalanyl-tRNA(Phe) + 25 L-Prolyl-tRNA(Pro) + 39 L-Seryl-tRNA(Ser) + 28 L-Threonyl-tRNA(Thr) + 8 L-Tryptophanyl-tRNA(Trp) + 39 L-Valyl-tRNA(Val) + 37 L-Aspartyl-tRNA(Asp) + 59 L-Glutamyl-tRNA(Glu) => 2382 H+ + 2382 Phosphate + 1191 ADP + 1191 GDP + 20 tRNA(Tyr) + 29 tRNA(Ala) + 30 tRNA(Arg) + 29 tRNA(Asn) + 9 tRNA(Cys) + 14 tRNA(Gln) + 32 tRNA(Gly) + 15 tRNA(His) + 24 tRNA(Ile) + 58 tRNA(Leu) + 56 tRNA(Lys) + 13 tRNA(Met) + 31 tRNA(Phe) + 25 tRNA(Pro) + 39 tRNA(Ser) + 28 tRNA(Thr) + 8 tRNA(Trp) + 39 tRNA(Val) + 37 tRNA(Asp) + 59 tRNA (Glu) + PAS_chr1-4_0696_peptide  (cytoplasm)

15464. r_PAS_chr1-4_0697_peptide_translation
   822 H2O + 411 ATP + 411 GTP + 4 L-Tyrosyl-tRNA(Tyr) + 8 L-Alanyl-tRNA(Ala) + 10 L-Arginyl-tRNA(Arg) + 16 L-Asparaginyl-tRNA(Asn) + L-Cysteinyl-tRNA(Cys) + 8 L-Glutaminyl-tRNA(Gln) + 16 Glycyl-tRNA(Gly) + 2 L-Histidyl-tRNA(His) + 18 L-Isoleucyl-tRNA(Ile) + 24 L-Leucyl-tRNA(Leu) + 13 L-Lysine-tRNA (Lys) + 4 L-Methionyl-tRNA (Met) + 7 L-Phenylalanyl-tRNA(Phe) + 7 L-Prolyl-tRNA(Pro) + 14 L-Seryl-tRNA(Ser) + 10 L-Threonyl-tRNA(Thr) + 3 L-Tryptophanyl-tRNA(Trp) + 16 L-Valyl-tRNA(Val) + 11 L-Aspartyl-tRNA(Asp) + 13 L-Glutamyl-tRNA(Glu) => 822 H+ + 822 Phosphate + 411 ADP + 411 GDP + 4 tRNA(Tyr) + 8 tRNA(Ala) + 10 tRNA(Arg) + 16 tRNA(Asn) + tRNA(Cys) + 8 tRNA(Gln) + 16 tRNA(Gly) + 2 tRNA(His) + 18 tRNA(Ile) + 24 tRNA(Leu) + 13 tRNA(Lys) + 4 tRNA(Met) + 7 tRNA(Phe) + 7 tRNA(Pro) + 14 tRNA(Ser) + 10 tRNA(Thr) + 3 tRNA(Trp) + 16 tRNA(Val) + 11 tRNA(Asp) + 13 tRNA (Glu) + PAS_chr1-4_0697_peptide  (cytoplasm)

15465. r_PAS_chr1-4_0703_peptide_translation
   2462 H2O + 1231 ATP + 1231 GTP + 13 L-Tyrosyl-tRNA(Tyr) + 26 L-Alanyl-tRNA(Ala) + 29 L-Arginyl-tRNA(Arg) + 25 L-Asparaginyl-tRNA(Asn) + 12 L-Cysteinyl-tRNA(Cys) + 27 L-Glutaminyl-tRNA(Gln) + 25 Glycyl-tRNA(Gly) + 13 L-Histidyl-tRNA(His) + 37 L-Isoleucyl-tRNA(Ile) + 61 L-Leucyl-tRNA(Leu) + 55 L-Lysine-tRNA (Lys) + 10 L-Methionyl-tRNA (Met) + 30 L-Phenylalanyl-tRNA(Phe) + 31 L-Prolyl-tRNA(Pro) + 54 L-Seryl-tRNA(Ser) + 31 L-Threonyl-tRNA(Thr) + 9 L-Tryptophanyl-tRNA(Trp) + 39 L-Valyl-tRNA(Val) + 41 L-Aspartyl-tRNA(Asp) + 47 L-Glutamyl-tRNA(Glu) => 2462 H+ + 2462 Phosphate + 1231 ADP + 1231 GDP + 13 tRNA(Tyr) + 26 tRNA(Ala) + 29 tRNA(Arg) + 25 tRNA(Asn) + 12 tRNA(Cys) + 27 tRNA(Gln) + 25 tRNA(Gly) + 13 tRNA(His) + 37 tRNA(Ile) + 61 tRNA(Leu) + 55 tRNA(Lys) + 10 tRNA(Met) + 30 tRNA(Phe) + 31 tRNA(Pro) + 54 tRNA(Ser) + 31 tRNA(Thr) + 9 tRNA(Trp) + 39 tRNA(Val) + 41 tRNA(Asp) + 47 tRNA (Glu) + PAS_chr1-4_0703_peptide  (cytoplasm)